beta-Alanine metabolism in Aerococcus viridans
Subsystem of KBase model GCF_001543285.1, a genome-scale metabolic model of Aerococcus viridans. It holds 4 reactions and 2 genes.
The model file names no subsystems; reactions are grouped by the subsystem or pathway that their identifiers have in BiGG, VMH, KEGG or MetaCyc, so a group may be only a fragment of its pathway.

- 3-Hydroxypropanoyl-CoA <-> H2O + Acrylyl-CoA in the cytosol. 3-Hydroxypropionyl-CoA hydro-lyase (EC 4.2.1.116, 4.2.1.17), encoded by AWM76_RS09205. KEGG R03045.
- L-Aspartate + H+ -> CO2 + beta-Alanine in the cytosol. L-aspartate 1-carboxy-lyase (beta-alanine-forming) (EC 4.1.1.11, 4.1.1.15), no gene assigned. KEGG R00489.
- NADH + 2 H+ + beta-Alanine <-> H2O + NAD + 3-Aminopropanal in the cytosol. 3-aminopropanal:NAD+ oxidoreductase (EC 1.2.1.-, 1.2.1.19, 1.2.1.3), encoded by AWM76_RS06885. KEGG R00904.
- ATP + beta-Alanine + Pantoate -> PPi + AMP + 2 H+ + PAN in the cytosol. (R)-Pantoate:beta-alanine ligase (AMP-forming) (EC 6.3.2.1), no gene assigned. KEGG R02473.

Genes: AWM76_RS09205, AWM76_RS06885